1,3-dimethylbenzene degradation to 3-methylbenzoate in an organism or community that the file does not name
Subsystem of Rectum.out.p_ctg.gfa.seq.fa.len.circular.fa.058 (ParkinsonLab/ChickenGIT_modeling), a genome-scale metabolic model of an organism or community that the file does not name. It holds 8 reactions and 2 genes.

- H2O + NAD + p-Hydroxybenzaldehyde <-> 2 H+ + NADH + 4-Hydroxybenzoate in the cytosol. 4-hydroxybenzaldehyde:NAD+ oxidoreductase (EC 1.2.1.28), no gene assigned. KEGG R01293; MetaNetX MNXR105209.
- H2O + NAD + Benzaldehyde <-> 2 H+ + NADH + Benzoate in the cytosol. Benzaldehyde:NAD+ oxidoreductase (EC 1.2.1.28), encoded by Rectum_out_p_ctg_gfa_seq_fa_len_circular_595368_596795. KEGG R01419, R01486; MetaNetX MNXR96365.
- NAD + 2-phenylethanol <-> H+ + NADH + alpha-Tolualdehyde in the cytosol. Phenylethylalcohol:NAD+ oxidoreductase (EC 1.1.1.1), encoded by Rectum_out_p_ctg_gfa_seq_fa_len_circular_1407801_1405201. KEGG R02611; MetaNetX MNXR95722.
- NAD + Tyrosol <-> H+ + NADH + 4-Hydroxyphenylacetaldehyde in the cytosol. 4-Hydroxyphenylethanol:NAD+ oxidoreductase (EC 1.1.1.1), encoded by Rectum_out_p_ctg_gfa_seq_fa_len_circular_1407801_1405201. KEGG R04304; MetaNetX MNXR108795.
- H2O + NADP + p-Tolualdehyde <-> 2 H+ + NADPH + Toluate in the cytosol. p-Methylbenzaldehyde:NADP+ oxidoreductase (EC 1.2.1.28), encoded by Rectum_out_p_ctg_gfa_seq_fa_len_circular_595368_596795. KEGG R05289; MetaNetX MNXR109459.
- H2O + NADP + o-Tolualdehyde <-> 2 H+ + NADPH + o-Toluate in the cytosol. rxn03934 (EC 1.2.1.28), encoded by Rectum_out_p_ctg_gfa_seq_fa_len_circular_595368_596795. KEGG R05663; MetaNetX MNXR109745.
- H2O + NADP + m-Tolualdehyde <-> 2 H+ + NADPH + m-toluate in the cytosol. rxn03935 (EC 1.2.1.28), encoded by Rectum_out_p_ctg_gfa_seq_fa_len_circular_595368_596795. KEGG R05664; MetaNetX MNXR109746.
- H2O + NAD + 3-Hydroxybenzaldehyde <-> 2 H+ + NADH + 3-Hydroxybenzoate in the cytosol. 3-hydroxybenzaldehyde:NAD+ oxidoreductase (EC 1.2.1.28), no gene assigned. KEGG R07667; MetaNetX MNXR111262.